One subsystem of iFF708 (Sophlechim/Modelagem-in-silico-de-plataformas-microbianas-em-escala-gen-mica), a genome-scale metabolic model of Saccharomyces cerevisiae S288C: 16 reactions and 5 genes.

- 5-amino-1-(5-phospho-D-ribosyl)imidazole_C8H14N3O7P -> 4-amino-5-hydroxymethyl-2-methylpyrimidine_C6H9N3O in the cytosol. ThiC protein, no gene assigned.
- 4-amino-5-hydroxymethyl-2-methylpyrimidine_C6H9N3O + ATP_C10H16N5O13P3 -> 4-amino-2-methyl-5-phosphomethylpyrimidine_C6H10N3O4P + ADP_C10H15N5O10P2 in the cytosol. Phosphomethylpyrimidine kinase THI20 (EC 2.7.4.7), encoded by THI20.
- 4-amino-2-methyl-5-phosphomethylpyrimidine_C6H10N3O4P + ATP_C10H16N5O13P3 -> 4-amino-2-methyl-5-diphosphomethylpyrimidine_C6H11N3O7P2 + ADP_C10H15N5O10P2 in the cytosol. Phosphomethylpyrimidine kinase THI20 (EC 2.7.4.7), encoded by THI20.
- thiamin monophosphate_C12H17N4O4PS + ATP_C10H16N5O13P3 <-> thiamin diphosphate_C12H18N4O7P2S + ADP_C10H15N5O10P2 in the cytosol. Thiamin phosphate kinase (EC 2.7.4.16), no gene assigned.
- thiamin diphosphate_C12H18N4O7P2S + ATP_C10H16N5O13P3 -> thiamin triphosphate_C12H19N4O10P3S + ADP_C10H15N5O10P2 in the cytosol. Thiamine pyrophosphokinase (EC 2.7.6.2), encoded by THI80.
- 4-methyl-5-(2-phosphoethyl)-thiazole_C6H10NO4PS + 4-amino-2-methyl-5-diphosphomethylpyrimidine_C6H11N3O7P2 -> diphosphate_H4O7P2 + thiamin monophosphate_C12H17N4O4PS in the cytosol. Thiamine-phosphate pyrophosphorylase (EC 2.5.1.3), encoded by THI6.
- thiamin monophosphate_C12H17N4O4PS -> phosphate_H3O4P + thiamin_C12H17N4OS in the cytosol. (DL)-glycerol-3-phosphatase 2 (EC 3.1.3.-), no gene assigned.
- thiamin_C12H17N4OS + ATP_C10H16N5O13P3 -> thiamin diphosphate_C12H18N4O7P2S + AMP_C10H14N5O7P in the cytosol. Thiamine pyrophosphokinase (EC 2.7.6.2), encoded by THI80.
- 4-amino-5-hydroxymethyl-2-methylpyrimidine_C6H9N3O + ATP_C10H16N5O13P3 -> 4-amino-2-methyl-5-phosphomethylpyrimidine_C6H10N3O4P + ADP_C10H15N5O10P2 in the cytosol. Thiamine biosynthesis protein THI22, encoded by THI22.
- 4-amino-5-hydroxymethyl-2-methylpyrimidine_C6H9N3O + ATP_C10H16N5O13P3 -> 4-amino-2-methyl-5-phosphomethylpyrimidine_C6H10N3O4P + ADP_C10H15N5O10P2 in the cytosol. Phosphomethylpyrimidine kinase THI21 (EC 2.7.4.7), encoded by THI21.
- D-glyceraldehyde 3-phosphate_C3H7O6P + pyruvate_C3H4O3 -> 1-deoxy-D-threo-2-pentulose_C5H10O5 + phosphate_H3O4P in the cytosol. Hypothetical enzyme, no gene assigned.
- 1-deoxy-D-threo-2-pentulose_C5H10O5 + L-tyrosine_C9H11NO3 + L-cysteine_C3H7NO2S -> p-methylolphenol_C7H8O2 + 5-(2-hydroxyethyl)-4-methylthiazole_C6H9NOS + CO2_CO2 in the cytosol. ThiE protein, no gene assigned.
- 5-(2-hydroxyethyl)-4-methylthiazole_C6H9NOS + ATP_C10H16N5O13P3 -> 4-methyl-5-(2-phosphoethyl)-thiazole_C6H10NO4PS + ADP_C10H15N5O10P2 in the cytosol. Hydroxyethylthiazole kinase (EC 2.7.1.50), encoded by THI6.
- 1-deoxy-D-threo-2-pentulose_C5H10O5 + L-tyrosine_C9H11NO3 + L-cysteine_C3H7NO2S -> p-methylolphenol_C7H8O2 + 5-(2-hydroxyethyl)-4-methylthiazole_C6H9NOS + CO2_CO2 in the cytosol. ThiF protein, no gene assigned.
- 1-deoxy-D-threo-2-pentulose_C5H10O5 + L-tyrosine_C9H11NO3 + L-cysteine_C3H7NO2S -> p-methylolphenol_C7H8O2 + 5-(2-hydroxyethyl)-4-methylthiazole_C6H9NOS + CO2_CO2 in the cytosol. ThiG protein, no gene assigned.
- 1-deoxy-D-threo-2-pentulose_C5H10O5 + L-tyrosine_C9H11NO3 + L-cysteine_C3H7NO2S -> p-methylolphenol_C7H8O2 + 5-(2-hydroxyethyl)-4-methylthiazole_C6H9NOS + CO2_CO2 in the cytosol. ThiH protein, no gene assigned.

Subsystem: Thiamine (vitamin B1) metabolism